MetaCyc:heme b biosynthesis I (aerobic) in Arabidopsis thaliana
Subsystem of Model Exported from COBRA Toolbox (emilpaulitz/PCM), a genome-scale metabolic model of Arabidopsis thaliana. It holds 10 reactions and 8 genes.

reaction | equation | compartment | EC | gene rule | PMID
coproporphyrinogen III oxidase d0 | O2, oxygen + 2 H+, proton + Coproporphyrinogen_III + 0.760347 prot_Q9LR75 => 2 H2O, water + Protoporphyrinogen_IX + 2 CO2, carbon dioxide | chloroplast | 1.3.3.3 | LIN2 | -
protoporphyrinogen-IX:oxygen oxidoreductase | 3 O2, oxygen + Protoporphyrinogen_IX + 2.67106 prot_P55826 => 3 Hydrogen peroxide + Protoporphyrin | chloroplast | 1.3.3.4 | PPOX | -
protoheme ferro-lyase (protoporphyrin-forming) | Protoporphyrin + Fe2+ + 183.091 prot_O04921 => Heme + 2 H+, proton | chloroplast | 4.98.1.1 | FC2 | -
protoheme ferro-lyase (protoporphyrin-forming) (reversible) | Heme + 2 H+, proton + 0.0271164 prot_O04921 => Protoporphyrin + Fe2+ | chloroplast | 4.98.1.1 | FC2 | -
protoheme ferro-lyase (protoporphyrin-forming) | Protoporphyrin + Fe2+ + 40.071 prot_P42043 => Heme + 2 H+, proton | chloroplast | 4.98.1.1 | FC1 | -
protoheme ferro-lyase (protoporphyrin-forming) (reversible) | Heme + 2 H+, proton + 0.02492 prot_P42043 => Protoporphyrin + Fe2+ | chloroplast | 4.98.1.1 | FC1 | -
coproporphyrinogen III oxidase d0 | O2, oxygen + 2 H+, proton + Coproporphyrinogen_III + 0.453715 prot_Q93Z96 => 2 H2O, water + Protoporphyrinogen_IX + 2 CO2, carbon dioxide | chloroplast | 1.3.3.3 | hemf2 | -
protoporphyrinogen-IX:oxygen oxidoreductase | 3 O2, oxygen + Protoporphyrinogen_IX + 2.57546 prot_Q8S9J1 => 3 Hydrogen peroxide + Protoporphyrin | chloroplast | 1.3.3.4 | HEMG2 | -
uroporphyrinogen III decarboxylase d0 | 4 H+, proton + Uroporphyrinogen_III + 38.1879 prot_O22886 => Coproporphyrinogen_III + 4 CO2, carbon dioxide | chloroplast | 4.1.1.37 | HEME2 | -
uroporphyrinogen III decarboxylase d0 | 4 H+, proton + Uroporphyrinogen_III + 40.531 prot_Q93ZB6 => Coproporphyrinogen_III + 4 CO2, carbon dioxide | chloroplast | 4.1.1.37 | HEME1 | -

Genes: LIN2, hemf2, FC2, FC1, PPOX, HEMG2, HEME2, HEME1